AGORA2 Helicobacter pylori Hp P 1: Lipopolysaccharide biosynthesis
Organism: Helicobacter pylori Hp P 1
31 reactions and 22 genes.
Reactions are grouped by the subsystem they have in other AGORA2 strains.

- D-Arabinose 5-phosphate + H2O + Phosphoenolpyruvate ⇌ 3-Deoxy-D-manno-octulosonate 8-phosphate + phosphate in the cytoplasm. 3-deoxy-D-manno-octulosonic-acid 8-phosphate synthease, reversible (EC 2.5.1.55), encoded by AYS54_RS00960. MetaNetX MNXR3176.
- H2O + 3-Deoxy-D-manno-octulosonate 8-phosphate → 3-Deoxy-D-manno-2-octulosonate + phosphate in the cytoplasm. 3-deoxy-manno-octulosonate-8-phosphatase (EC 3.1.3.45), encoded by WP_000593724.1 or AYS54_RS00850. MetaNetX MNXR3175.
- CTP + 3-Deoxy-D-manno-2-octulosonate → CMP-3-deoxy-D-manno-octulosonate + Diphosphate in the cytoplasm. 3-deoxy-manno-octulosonate cytidylyltransferase (EC 2.7.7.38), encoded by AYS54_RS02225 or WP_000656954.1 or AYS54_RS00570 or AYS54_RS06060 or AYS54_RS02140. MetaNetX MNXR69298.
- CMP-3-deoxy-D-manno-octulosonate + KDO-lipid IV(A) ⇌ CMP + H+ + KDO(2)-lipid IV(A) in the cytoplasm. 3-deoxy-D-manno-octulosonic acid transferase (EC 2.4.99.13), no gene assigned. MetaNetX MNXR3620.
- Dodecanoyl-ACP (n-C12:0ACP) + KDO(2)-lipid IV(A) → acyl carrier protein + KDO(2)-lipid IV(A) with laurate in the cytoplasm. Endotoxin Synthesis (lauroyl transferase) (EC 2.3.1.-), encoded by AYS54_RS02475. MetaNetX MNXR37169.
- KDO(2)-lipid IV(A) with laurate + Myristoyl-ACP (n-C14:0ACP) → acyl carrier protein + KDO(2)-lipid (A) in the cytoplasm. Endotoxin Synthesis (myristoyl transferase) (EC 2.3.1.-), no gene assigned. MetaNetX MNXR26675.
- ADP-L-glycero-D-manno-heptose + KDO(2)-lipid (A) → ADP + H+ + heptosyl-kdo2-lipidA in the cytoplasm. heptosyltransferase I (LPS core synthesis) (EC 2.4.1.-), encoded by AYS54_RS02470 or WP_000684651.1. MetaNetX MNXR2941.
- ADP-L-glycero-D-manno-heptose + heptosyl-kdo2-lipidA → ADP + H+ + heptosyl-heptosyl-kdo2-lipidA in the cytoplasm. heptosyltransferase II (LPS core synthesis) (EC 2.4.1.-), encoded by AYS54_RS06915 or AYS54_RS07420. MetaNetX MNXR2942.
- ATP + heptosyl-heptosyl-kdo2-lipidA → ADP + H+ + phospho-heptosyl-heptosyl-kdo2-lipidA in the cytoplasm. LPS heptose kinase I (LPS core synthesis) (EC 2.7.1.166), no gene assigned. MetaNetX MNXR69227.
- ADP-L-glycero-D-manno-heptose + phospho-heptosyl-heptosyl-kdo2-lipidA → ADP + H+ + heptosyl-phospho-heptosyl-heptosyl-kdo2-lipidA in the cytoplasm. heptosyltransferase III (LPS core synthesis) (EC 2.4.1.-), no gene assigned. MetaNetX MNXR83108.
- ATP + heptosyl-phospho-heptosyl-heptosyl-kdo2-lipidA → ADP + H+ + phospho-heptosyl-phospho-heptosyl-heptosyl-kdo2-lipidA in the cytoplasm. LPS heptose kinase II (LPS core synthesis) (EC 2.7.1.167), no gene assigned. MetaNetX MNXR69228.
- CMP-3-deoxy-D-manno-octulosonate + phospho-heptosyl-phospho-heptosyl-heptosyl-kdo2-lipidA → CMP + H+ + kdo-phospho-heptosyl-phospho-heptosyl-heptosyl-kdo2-lipidA in the cytoplasm. 3-deoxy-D-manno-octulosonic acid transferase III (LPS core biosynthesis) (EC 2.4.99.12), no gene assigned. MetaNetX MNXR69478.
- dTDP-L-rhamnose + kdo-phospho-heptosyl-phospho-heptosyl-heptosyl-kdo2-lipidA → dTDP + H+ + inner core oligosaccharide lipid A (E coli) in the cytoplasm. rhamnosyltransferase I (LPS core biosynthesis) (EC 2.4.1.-), no gene assigned. MetaNetX MNXR94267.
- inner core oligosaccharide lipid A (E coli) + UDPglucose → glucosyl-inner core oligosaccharide lipid A + H+ + UDP in the cytoplasm. glucosyltransferase I (LPS core synthesis) (EC 2.4.1.-), no gene assigned. MetaNetX MNXR94192.
- glucosyl-inner core oligosaccharide lipid A + UDPglucose → galactosyl-glucosyl-inner core oligosaccharide lipid A + H+ + UDP in the cytoplasm. galactosyltransferase I (LPS core synthesis) (EC 2.4.1.-), no gene assigned. MetaNetX MNXR69104.
- galactosyl-glucosyl-inner core oligosaccharide lipid A + UDPglucose → glucosyl-galactosyl-glucosyl-inner core oligosaccharide lipid A + H+ + UDP in the cytoplasm. glucosyltransferase II (LPS core synthesis) (EC 2.4.1.-), no gene assigned. MetaNetX MNXR69158.
- glucosyl-galactosyl-glucosyl-inner core oligosaccharide lipid A + UDPglucose → glucosyl-glucosyl-galactosyl-glucosyl-inner core oligosaccharide lipid A + H+ + UDP in the cytoplasm. glucosyltransferase III (LPS core synthesis) (EC 2.4.1.-), no gene assigned. MetaNetX MNXR69159.
- ADP-L-glycero-D-manno-heptose + glucosyl-glucosyl-galactosyl-glucosyl-inner core oligosaccharide lipid A → ADP + core oligosaccharide lipid A + H+ in the cytoplasm. heptosyltransferase IV (LPS core synthesis) (EC 2.4.1.56), no gene assigned. MetaNetX MNXR83109.
- CMP-3-deoxy-D-manno-octulosonate + 2,3,23-Tetrakis(beta-hydroxymyristoyl)-D-glucosaminyl-1,6-beta-D-glucosamine 1,4-bisphosphate → CMP + H+ + KDO-lipid IV(A) in the cytoplasm. 3-deoxy-D-manno-octulosonic acid transferase (EC 2.4.99.12), no gene assigned. MetaNetX MNXR3619.
- D-Arabinose + Pyruvate → 3-Deoxy-D-manno-2-octulosonate in the cytoplasm. 3-Deoxy-D-manno-octulosonate synthase (EC 4.1.2.23), no gene assigned. MetaNetX MNXR7083.
- Sedoheptulose 7-phosphate ⇌ D-Glycero-D-manno-heptose 7-phosphate in the cytoplasm. sedoheptulose 7-phosphate isomerase (reversible) (EC 5.3.1.-), no gene assigned. MetaNetX MNXR19002.
- ATP + D-Glycero-D-manno-heptose 7-phosphate → ADP + D-Glycero-D-manno-heptose 1,7-bisphosphate + H+ in the cytoplasm. D-glycero-D-manno-heptose 7-phosphate kinase (EC 2.7.1.167, 2.7.7.70), no gene assigned. MetaNetX MNXR58824.
- D-Glycero-D-manno-heptose 1,7-bisphosphate + H2O → D-Glycero-D-manno-heptose 1-phosphate + phosphate in the cytoplasm. D-glycero-D-manno-heptose 1,7-bisphosphate phosphatase (EC 3.1.3.82, 3.1.3.83), encoded by AYS54_RS05245. MetaNetX MNXR2786.
- ATP + D-Glycero-D-manno-heptose 1-phosphate + H+ → ADP-D-glycero-D-manno-heptose + Diphosphate in the cytoplasm. D-glycero-D-manno-hepose 1-phosphate adenyltransferase (EC 2.7.1.167, 2.7.7.70), no gene assigned. MetaNetX MNXR74523.
- ADP-D-glycero-D-manno-heptose → ADP-L-glycero-D-manno-heptose in the cytoplasm. ADP-D-glycero-D-manno-heptose epimerase (EC 5.1.3.20), encoded by AYS54_RS05240. MetaNetX MNXR74422.
- dTDP-4-dehydro-6-deoxy-L-mannose(2-) + H+ + NADPH ⇌ dTDP-L-rhamnose + NADP+ in the cytoplasm. dTDP-4-dehydrorhamnose reductase, reversible (EC 1.1.1.133), no gene assigned. MetaNetX MNXR69950.
- H2O + UDP-3-O-(3-hydroxytetradecanoyl)-N-acetylglucosamine → Acetate + UDP-3-O-(3-hydroxytetradecanoyl)-D-glucosamine in the cytoplasm. UDP-3-O-acetylglucosamine deacetylase (EC 3.5.1.108), encoded by AYS54_RS03050 or WP_000815281.1. MetaNetX MNXR56025.
- (R)-3-Hydroxytetradecanoyl-[acyl-carrier protein] + UDP-3-O-(3-hydroxytetradecanoyl)-D-glucosamine → acyl carrier protein + H+ + UDP-2,3-bis(3-hydroxytetradecanoyl)glucosamine in the cytoplasm. UDP-3-O-(3-hydroxymyristoyl)glucosamine acyltransferase (EC 2.3.1.191), encoded by AYS54_RS01930. MetaNetX MNXR38093.
- 2,3-Bis(3-hydroxytetradecanoyl)-beta-D-glucosaminyl 1-phosphate + UDP-2,3-bis(3-hydroxytetradecanoyl)glucosamine → H+ + Lipid A Disaccharide + UDP in the cytoplasm. Lipid A disaccaride synthase (EC 2.4.1.182), encoded by WP_001142287.1 or AYS54_RS05280. MetaNetX MNXR55674.
- ATP + Lipid A Disaccharide → ADP + H+ + 2,3,23-Tetrakis(beta-hydroxymyristoyl)-D-glucosaminyl-1,6-beta-D-glucosamine 1,4-bisphosphate in the cytoplasm. Tetraacyldisaccharide 4kinase (EC 2.7.1.130), encoded by AYS54_RS02725 or WP_000833907.1. MetaNetX MNXR5010.
- H2O + UDP-2,3-bis(3-hydroxytetradecanoyl)glucosamine → 2 H+ + 2,3-Bis(3-hydroxytetradecanoyl)-beta-D-glucosaminyl 1-phosphate + UMP in the cytoplasm. UDP-sugar hydrolase (EC 3.6.1.45), no gene assigned. MetaNetX MNXR5314.

Genes: AYS54_RS05240, AYS54_RS02475, AYS54_RS05245, AYS54_RS02470, WP_000684651.1, AYS54_RS06915, AYS54_RS07420, AYS54_RS02225, WP_000656954.1, AYS54_RS00570, AYS54_RS06060, AYS54_RS02140, WP_000593724.1, AYS54_RS00850, AYS54_RS00960, WP_001142287.1, AYS54_RS05280, AYS54_RS02725, WP_000833907.1, AYS54_RS01930, AYS54_RS03050, WP_000815281.1